Lactobacillus oryzae JCM 18671 (Tjmoutinho/Lactobacillus): D-Glutamine and D-glutamate metabolism
Organism: Secundilactobacillus oryzae JCM 18671
3 reactions and 3 genes.
The model file names no subsystems; reactions are grouped by the subsystem or pathway that their identifiers have in BiGG, VMH, KEGG or MetaCyc, so a group may be only a fragment of its pathway.

1. glutamate racemase, EC 5.1.1.3
   L-Glutamate <=> D-Glutamate  (cytosol)
   Genes: 1291743_._3_._peg_._1129 or 1291743_._3_._peg_._1086

2. UDP-N-acetylmuramoyl-L-alanine:D-glutamate ligase(ADP-forming), EC 6.3.2.9
   ATP + D-Glutamate + UDP-N-acetylmuramoyl-L-alanine => ADP + Phosphate + H+ + UDP-N-acetylmuramoyl-L-alanyl-D-glutamate  (cytosol)
   Genes: 1291743_._3_._peg_._285

3. UDP-N-acetylmuramate:L-alanine ligase (ADP-forming), EC 6.3.2.8
   ATP + L-Alanine + UDP-MurNAc => ADP + Phosphate + H+ + UDP-N-acetylmuramoyl-L-alanine  (cytosol)

Genes: 1291743_._3_._peg_._285, 1291743_._3_._peg_._1129, 1291743_._3_._peg_._1086